One subsystem of AGORA2 Streptococcus pneumoniae 2070109, a genome-scale metabolic model of Streptococcus pneumoniae 2070109, version 2.01: 18 reactions and 2 genes.

1. Hydrolysis of L-alanyl-L-aspartate, EC 3.4.11.23
   L-alanyl-L-aspartate + H2O ⇌ L-alanine + L-aspartate  (cytosol)
   Genes: AMCSP04_RS08000 or AMCSP04_RS03975
   MetaNetX MNXR63966

2. Hydrolysis of L-alanyl-L-glutamine, EC 3.4.11.23
   L-alanyl-L-glutamine + H2O ⇌ L-alanine + L-glutamine  (cytosol)
   Genes: AMCSP04_RS08000 or AMCSP04_RS03975
   MetaNetX MNXR63967

3. Hydrolysis of L-alanyl-L-glutamate, EC 3.4.11.23
   L-alanyl-L-glutamate + H2O ⇌ L-alanine + L-glutamate  (cytosol)
   Genes: AMCSP04_RS08000 or AMCSP04_RS03975
   MetaNetX MNXR46338

4. Hydrolysis of L-alanylglycine, EC 3.4.11.23
   L-alanylglycine + H2O ⇌ L-alanine + Glycine  (cytosol)
   Genes: AMCSP04_RS08000 or AMCSP04_RS03975
   MetaNetX MNXR63968

5. Hydrolysis of L-alanyl-L-histidine, EC 3.4.11.23
   L-alanyl-L-histidine + H2O ⇌ L-alanine + L-histidine  (cytosol)
   Genes: AMCSP04_RS08000 or AMCSP04_RS03975
   MetaNetX MNXR63969

6. Hydrolysis of L-alanyl-L-leucine, EC 3.4.11.23
   L-alanyl-L-leucine + H2O ⇌ L-alanine + L-leucine  (cytosol)
   Genes: AMCSP04_RS08000 or AMCSP04_RS03975
   MetaNetX MNXR14387

7. Hydrolysis of L-alanyl-L-threonine, EC 3.4.11.23
   L-alanyl-L-threonine + H2O ⇌ L-alanine + L-threonine  (cytosol)
   Genes: AMCSP04_RS08000 or AMCSP04_RS03975
   MetaNetX MNXR80879

8. Hydrolysis of L-methionyl-L-alanine, EC 3.4.11.23
   H2O + L-methionyl-L-alanine ⇌ L-alanine + L-methionine  (cytosol)
   Genes: AMCSP04_RS08000 or AMCSP04_RS03975
   MetaNetX MNXR80876

9. Hydrolysis of Glycyl-L-methionine, EC 3.4.11.23
   Glycyl-L-methionine + H2O ⇌ Glycine + L-methionine  (cytosol)
   Genes: AMCSP04_RS08000 or AMCSP04_RS03975
   MetaNetX MNXR63965

10. Hydrolysis of Glycyl-L-asparagine, EC 3.4.11.23
   Glycyl-L-asparagine + H2O ⇌ L-asparagine + Glycine  (cytosol)
   Genes: AMCSP04_RS08000 or AMCSP04_RS03975
   MetaNetX MNXR63971

11. Hydrolysis of Glycyl-L-aspartate, EC 3.4.11.23
   Glycyl-L-aspartate + H2O ⇌ L-aspartate + Glycine  (cytosol)
   Genes: AMCSP04_RS08000 or AMCSP04_RS03975
   MetaNetX MNXR63975

12. Hydrolysis of Glycyl-L-glutamine, EC 3.4.11.23
   Glycyl-L-glutamine + H2O ⇌ L-glutamine + Glycine  (cytosol)
   Genes: AMCSP04_RS08000 or AMCSP04_RS03975
   MetaNetX MNXR63972

13. Hydrolysis of Glycyl-L-glutamate, EC 3.4.11.23
   Glycyl-L-glutamate + H2O ⇌ L-glutamate + Glycine  (cytosol)
   Genes: AMCSP04_RS08000 or AMCSP04_RS03975
   MetaNetX MNXR63973

14. Hydrolysis of Glycylleucine, EC 3.4.11.2
   Glycylleucine + H2O ⇌ Glycine + L-leucine  (cytosol)
   Genes: AMCSP04_RS08000 or AMCSP04_RS03975
   MetaNetX MNXR100349

15. Hydrolysis of Glycylphenylalanine, EC 3.4.11.2
   Glycylphenylalanine + H2O ⇌ Glycine + L-phenylalanine  (cytosol)
   Genes: AMCSP04_RS08000 or AMCSP04_RS03975
   MetaNetX MNXR100357

16. Hydrolysis of Prolylglycine, EC 3.4.13.18
   Glycylproline + H2O ⇌ Glycine + L-proline  (cytosol)
   Genes: AMCSP04_RS08000 or AMCSP04_RS03975
   MetaNetX MNXR100360

17. Hydrolysis of Glycyl-L-tyrosine, EC 3.4.11.23
   Glycyl-L-tyrosine + H2O ⇌ Glycine + L-tyrosine  (cytosol)
   Genes: AMCSP04_RS08000 or AMCSP04_RS03975
   MetaNetX MNXR29607

18. Gly-Cys aminopeptidase
   Gly-Cys + H2O → L-cysteine + Glycine  (cytosol)
   Genes: AMCSP04_RS08000 or AMCSP04_RS03975
   MetaNetX MNXR29604

Genes: AMCSP04_RS08000, AMCSP04_RS03975

Subsystem: Peptide metabolism